# Microbial metabolism in diverse environments - Neorhizobium sp. SOG26 (part 1 of 2)
KEGG pathway neo01120
Organism: Neorhizobium sp. SOG26 (Prokaryotes > Bacteria > Alphaproteobacteria > Neorhizobium)
Derived from the reference map by orthology, which does not show that the pathway is active here.
Class: Pathway map

Pentose phosphate pathway (Pentose phosphate cycle) (module M00004, complete in this genome):
1. beta-D-Glucose 6-phosphate <=> D-Glucono-1,5-lactone 6-phosphate. beta-D-Glucose 6-phosphate + NADP+ <=> D-Glucono-1,5-lactone 6-phosphate + NADPH + H+ (R02736, EC 1.1.1.363, 1.1.1.49). Catalysed by glucose-6-phosphate 1-dehydrogenase: zwf (CYG48_01310). Alternatively: beta-D-Glucose 6-phosphate + NAD+ <=> D-Glucono-1,5-lactone 6-phosphate + NADH + H+ (R10907, EC 1.1.1.363). Catalysed by glucose-6-phosphate 1-dehydrogenase: zwf.
2. D-Glucono-1,5-lactone 6-phosphate <=> 6-Phospho-D-gluconate. D-Glucono-1,5-lactone 6-phosphate + H2O <=> 6-Phospho-D-gluconate (R02035, EC 3.1.1.31). Catalysed by 6-phosphogluconolactonase: pgl (CYG48_01305).
3. 6-Phospho-D-gluconate <=> D-Ribulose 5-phosphate. 6-Phospho-D-gluconate + NADP+ <=> D-Ribulose 5-phosphate + CO2 + NADPH + H+ (R01528, EC 1.1.1.44). Catalysed by 6-phosphogluconate dehydrogenase: CYG48_06660. Alternatively: 6-Phospho-D-gluconate + NAD+ <=> D-Ribulose 5-phosphate + CO2 + NADH + H+ (R10221, EC 1.1.1.343). Catalysed by 6-phosphogluconate dehydrogenase: CYG48_06660.
4. D-Ribulose 5-phosphate <=> D-Xylulose 5-phosphate (R01529, EC 5.1.3.1). Catalysed by ribulose-phosphate 3-epimerase: CYG48_06805.
5. From the product of step 3: D-Ribulose 5-phosphate <=> D-Ribose 5-phosphate. D-Ribose 5-phosphate <=> D-Ribulose 5-phosphate (R01056, EC 5.3.1.6). Catalysed by ribose 5-phosphate isomerase A: CYG48_08125.
6. D-Ribose 5-phosphate + D-Xylulose 5-phosphate <=> Sedoheptulose 7-phosphate + D-Glyceraldehyde 3-phosphate. Sedoheptulose 7-phosphate + D-Glyceraldehyde 3-phosphate <=> D-Ribose 5-phosphate + D-Xylulose 5-phosphate (R01641, EC 2.2.1.1). Catalysed by transketolase: tkt (CYG48_10750).
7. Sedoheptulose 7-phosphate + D-Glyceraldehyde 3-phosphate <=> D-Erythrose 4-phosphate + D-Fructose 6-phosphate (R08575, EC 2.2.1.2). Catalysed by transaldolase: tal (CYG48_11505).
8. D-Erythrose 4-phosphate + D-Xylulose 5-phosphate <=> D-Fructose 6-phosphate + D-Glyceraldehyde 3-phosphate. D-Fructose 6-phosphate + D-Glyceraldehyde 3-phosphate <=> D-Erythrose 4-phosphate + D-Xylulose 5-phosphate (R01067, EC 2.2.1.1). Catalysed by transketolase: tkt.
9. D-Fructose 6-phosphate <=> alpha-D-Glucose 6-phosphate. alpha-D-Glucose 6-phosphate <=> D-Fructose 6-phosphate (R13199, EC 5.3.1.9). Catalysed by glucose-6-phosphate isomerase: CYG48_00405.
10. alpha-D-Glucose 6-phosphate <=> beta-D-Glucose 6-phosphate (R02739, EC 5.3.1.9). Catalysed by glucose-6-phosphate isomerase: CYG48_00405.

Entner-Doudoroff pathway, glucose-6P => glyceraldehyde-3P + pyruvate (module M00008, complete in this genome):
1. beta-D-Glucose 6-phosphate <=> D-Glucono-1,5-lactone 6-phosphate. Reaction R02736 (zwf), as in step 1 of module M00004.
2. D-Glucono-1,5-lactone 6-phosphate <=> 6-Phospho-D-gluconate. Reaction R02035 (pgl), as in step 2 of module M00004.
3. 6-Phospho-D-gluconate <=> 2-Dehydro-3-deoxy-6-phospho-D-gluconate. 6-Phospho-D-gluconate <=> 2-Dehydro-3-deoxy-6-phospho-D-gluconate + H2O (R02036, EC 4.2.1.12). Catalysed by phosphogluconate dehydratase: edd (CYG48_01300).
4. 2-Dehydro-3-deoxy-6-phospho-D-gluconate <=> D-Glyceraldehyde 3-phosphate + Pyruvate (R05605, EC 4.1.2.14). Catalysed by 2-dehydro-3-deoxyphosphogluconate aldolase / (4S)-4-hydroxy-2-oxoglutarate aldolase: CYG48_11375.

Ectoine degradation, ectoine => aspartate (module M00919, complete in this genome):
1. Ectoine <=> N(alpha)-Acetyl-L-2,4-diaminobutyrate. Ectoine + H2O <=> N(alpha)-Acetyl-L-2,4-diaminobutyrate (R09800, EC 3.5.4.44). Catalysed by ectoine hydrolase: doeA (CYG48_20840).
2. N(alpha)-Acetyl-L-2,4-diaminobutyrate <=> L-2,4-Diaminobutanoate. N(alpha)-Acetyl-L-2,4-diaminobutyrate + H2O <=> L-2,4-Diaminobutanoate + Acetate (R09801, EC 3.5.1.125). Catalysed by N2-acetyl-L-2,4-diaminobutanoate deacetylase: doeB (CYG48_20835).
3. L-2,4-Diaminobutanoate <=> L-Aspartate 4-semialdehyde. L-Glutamate + L-Aspartate 4-semialdehyde <=> 2-Oxoglutarate + L-2,4-Diaminobutanoate (R06977, EC 2.6.1.76). Catalysed by L-2,4-diaminobutyrate transaminase: CYG48_20860.
4. L-Aspartate 4-semialdehyde <=> L-Aspartate. L-Aspartate 4-semialdehyde + NAD+ + H2O <=> L-Aspartate + NADH + H+ (R09805, EC 1.2.1.-). Catalysed by aspartate-semialdehyde dehydrogenase: CYG48_20865.

Assimilatory nitrate reduction, nitrate => ammonia (module M00531, complete in this genome):
1. Nitrate <=> Nitrite. Nitrite + Acceptor + H2O <=> Nitrate + Reduced acceptor (R00798, EC 1.7.99.-). Catalysed by assimilatory nitrate reductase catalytic subunit: CYG48_12205.
2. Nitrite <=> Ammonia. Ammonia + 3 NAD+ + 2 H2O <=> Nitrite + 3 NADH + 3 H+ (R00787, EC 1.7.1.4). Catalysed by nitrite reductase [NAD(P)H] small subunit: nirD (CYG48_12200); nitrite reductase [NAD(P)H] large subunit: CYG48_12195. Alternatively: Ammonia + 3 NADP+ + 2 H2O <=> Nitrite + 3 NADPH + 3 H+ (R00789, EC 1.7.1.4). Catalysed by nitrite reductase [NAD(P)H] small subunit: nirD; nitrite reductase [NAD(P)H] large subunit: CYG48_12195.

CAM (Crassulacean acid metabolism), light (module M00169, complete in this genome):
1. (S)-Malate <=> Pyruvate + CO2. (S)-Malate + NADP+ <=> Pyruvate + CO2 + NADPH + H+ (R00216, EC 1.1.1.40). Catalysed by malate dehydrogenase (oxaloacetate-decarboxylating)(NADP+): CYG48_00120, CYG48_07355.
2. Pyruvate <=> Phosphoenolpyruvate. ATP + Pyruvate + Orthophosphate <=> AMP + Phosphoenolpyruvate + Diphosphate (R00206, EC 2.7.9.1). Catalysed by pyruvate, orthophosphate dikinase: CYG48_02340.

Reductive pentose phosphate cycle (Calvin cycle) (module M00165, partly present):
1. CO2 + D-Ribulose 1,5-bisphosphate <=> 3-Phospho-D-glycerate. Reaction R00024. No gene is listed for this step.
2. 3-Phospho-D-glycerate <=> 3-Phospho-D-glyceroyl phosphate. ATP + 3-Phospho-D-glycerate <=> ADP + 3-Phospho-D-glyceroyl phosphate (R01512, EC 2.7.2.3). Catalysed by phosphoglycerate kinase: pgk (CYG48_10765).
3. 3-Phospho-D-glyceroyl phosphate <=> D-Glyceraldehyde 3-phosphate. D-Glyceraldehyde 3-phosphate + Orthophosphate + NAD+ <=> 3-Phospho-D-glyceroyl phosphate + NADH + H+ (R01061, EC 1.2.1.12). Catalysed by glyceraldehyde 3-phosphate dehydrogenase (phosphorylating): gap (CYG48_10755).
4. D-Glyceraldehyde 3-phosphate <=> Glycerone phosphate (R01015, EC 5.3.1.1). Catalysed by triosephosphate isomerase (TIM): CYG48_07680.
5. D-Glyceraldehyde 3-phosphate + Glycerone phosphate <=> D-Fructose 1,6-bisphosphate. D-Fructose 1,6-bisphosphate <=> Glycerone phosphate + D-Glyceraldehyde 3-phosphate (R01068, EC 4.1.2.13). Catalysed by fructose-bisphosphate aldolase, class I: CYG48_10770.
6. D-Fructose 1,6-bisphosphate <=> D-Fructose 6-phosphate. Reaction R00762. No gene is listed for this step.
7. D-Fructose 6-phosphate + D-Glyceraldehyde 3-phosphate <=> D-Erythrose 4-phosphate + D-Xylulose 5-phosphate. Reaction R01067 (tkt), as in step 8 of module M00004.
8. D-Erythrose 4-phosphate + Glycerone phosphate <=> Sedoheptulose 1,7-bisphosphate. Sedoheptulose 1,7-bisphosphate <=> Glycerone phosphate + D-Erythrose 4-phosphate (R01829, EC 4.1.2.13). Catalysed by fructose-bisphosphate aldolase, class I: CYG48_10770.
9. From the product of step 7: D-Erythrose 4-phosphate + D-Fructose 6-phosphate <=> Sedoheptulose 7-phosphate + D-Glyceraldehyde 3-phosphate. Reaction R08575 (tal), as in step 7 of module M00004.
10. From the product of step 8: Sedoheptulose 1,7-bisphosphate <=> Sedoheptulose 7-phosphate. Reaction R01845. No gene is listed for this step.
11. Sedoheptulose 7-phosphate + D-Glyceraldehyde 3-phosphate <=> D-Ribose 5-phosphate + D-Xylulose 5-phosphate. Reaction R01641 (tkt), as in step 6 of module M00004.
12. D-Ribose 5-phosphate <=> D-Ribulose 5-phosphate. Reaction R01056 (CYG48_08125), as in step 5 of module M00004.
13. From the product of step 11: D-Xylulose 5-phosphate <=> D-Ribulose 5-phosphate. Reaction R01529 (CYG48_06805), as in step 4 of module M00004.
14. D-Ribulose 5-phosphate <=> D-Ribulose 1,5-bisphosphate. Reaction R01523. No gene is listed for this step.

Reductive citrate cycle (Arnon-Buchanan cycle) (module M00173, partly present):
1. Acetyl-CoA <=> Pyruvate. Reaction R01196 or R10866. No gene is listed for this step.
2. Pyruvate <=> Phosphoenolpyruvate. Reaction R00206 (CYG48_02340), as in step 2 of module M00169.
3. Phosphoenolpyruvate <=> Oxaloacetate. Reaction R00345. No gene is listed for this step.
  Alternative to steps 2-3: Pyruvate <=> Oxaloacetate. ATP + Pyruvate + HCO3- <=> ADP + Orthophosphate + Oxaloacetate (R00344, EC 6.4.1.1). Catalysed by pyruvate carboxylase: pyc (CYG48_14215).
4. Oxaloacetate <=> (S)-Malate. (S)-Malate + NAD+ <=> Oxaloacetate + NADH + H+ (R00342, EC 1.1.1.37). Catalysed by malate dehydrogenase: mdh (CYG48_13635).
5. (S)-Malate <=> Fumarate. (S)-Malate <=> Fumarate + H2O (R01082, EC 4.2.1.2). Catalysed by fumarate hydratase, class II: fumC (CYG48_08140).
6. Fumarate <=> Succinate. Quinone + Succinate <=> Hydroquinone + Fumarate (R02164, EC 1.3.5.1). Catalysed by succinate dehydrogenase flavoprotein subunit: CYG48_13655; succinate dehydrogenase iron-sulfur subunit: CYG48_13650; succinate dehydrogenase cytochrome b subunit: sdhC (CYG48_13665); succinate dehydrogenase membrane anchor subunit: sdhD (CYG48_13660).
7. Succinate <=> Succinyl-CoA. ATP + Succinate + CoA <=> ADP + Orthophosphate + Succinyl-CoA (R00405, EC 6.2.1.5). Catalysed by succinyl-CoA synthetase alpha subunit: CYG48_13625; succinyl-CoA synthetase beta subunit: CYG48_13630.
8. Succinyl-CoA <=> 2-Oxoglutarate. Reaction R01197. No gene is listed for this step.
9. 2-Oxoglutarate <=> Isocitrate. Isocitrate + NADP+ <=> 2-Oxoglutarate + CO2 + NADPH + H+ (R00267, EC 1.1.1.42). Catalysed by isocitrate dehydrogenase: CYG48_06135.
10. Isocitrate <=> cis-Aconitate. Isocitrate <=> cis-Aconitate + H2O (R01900, EC 4.2.1.3). Catalysed by aconitate hydratase A / 2-methylisocitrate dehydratase: acnA (CYG48_13880).
11. cis-Aconitate <=> Citrate. Citrate <=> cis-Aconitate + H2O (R01325, EC 4.2.1.3). Catalysed by aconitate hydratase A / 2-methylisocitrate dehydratase: acnA.
12. Citrate <=> (3S)-Citryl-CoA. Reaction R01322. No gene is listed for this step.
13. (3S)-Citryl-CoA <=> Oxaloacetate + Acetyl-CoA. Reaction R00354. No gene is listed for this step.

Formaldehyde assimilation, serine pathway (module M00346, partly present):
1. Glycine <=> L-Serine. 5,10-Methylenetetrahydrofolate + Glycine + H2O <=> Tetrahydrofolate + L-Serine (R00945, EC 2.1.2.1). Catalysed by glycine hydroxymethyltransferase: glyA (CYG48_04070).
2. L-Serine <=> Hydroxypyruvate. Reaction R00588. No gene is listed for this step.
3. Hydroxypyruvate <=> D-Glycerate. D-Glycerate + NAD+ <=> Hydroxypyruvate + NADH + H+ (R01388, EC 1.1.1.26, 1.1.1.29, 1.1.1.81). Catalysed by glyoxylate reductase: CYG48_15865; glycerate dehydrogenase: CYG48_00445; glyoxylate/hydroxypyruvate reductase: CYG48_16025.
4. D-Glycerate <=> 2-Phospho-D-glycerate. D-Glycerate + ATP <=> 2-Phospho-D-glycerate + ADP (R08572, EC 2.7.1.165). Catalysed by glycerate 2-kinase: CYG48_19415.
5. 2-Phospho-D-glycerate <=> Phosphoenolpyruvate. 2-Phospho-D-glycerate <=> Phosphoenolpyruvate + H2O (R00658, EC 4.2.1.11). Catalysed by enolase 1/2/3: CYG48_08090.
6. Phosphoenolpyruvate <=> Oxaloacetate. Reaction R00345. No gene is listed for this step.
7. Oxaloacetate <=> (S)-Malate. Reaction R00342 (mdh), as in step 4 of module M00173.
8. (S)-Malate <=> L-Malyl-CoA. Reaction R01256. No gene is listed for this step.
9. L-Malyl-CoA <=> Glyoxylate. Reaction R00473. No gene is listed for this step.
10. Glyoxylate <=> Glycine. Reaction R00588. No gene is listed for this step.

Galacturonate degradation, bacteria, galacturonate => pyruvate + glyceraldehyde-3P (module M00631, partly present):
1. D-Galacturonate <=> D-Tagaturonate. Reaction R01983. No gene is listed for this step.
2. D-Tagaturonate <=> D-Altronate. D-Altronate + NAD+ <=> D-Tagaturonate + NADH + H+ (R02555, EC 1.1.1.58). Catalysed by tagaturonate reductase: CYG48_17100.
3. D-Altronate <=> 2-Dehydro-3-deoxy-D-gluconate. Reaction R01540. No gene is listed for this step.
4. 2-Dehydro-3-deoxy-D-gluconate <=> 2-Dehydro-3-deoxy-6-phospho-D-gluconate. ATP + 2-Dehydro-3-deoxy-D-gluconate <=> ADP + 2-Dehydro-3-deoxy-6-phospho-D-gluconate (R01541, EC 2.7.1.45). Catalysed by 2-dehydro-3-deoxygluconokinase: CYG48_09655.
5. 2-Dehydro-3-deoxy-6-phospho-D-gluconate <=> Pyruvate + D-Glyceraldehyde 3-phosphate. Reaction R05605 (CYG48_11375), as in step 4 of module M00008.

Dimethylsulfoniopropionate (DMSP) degradation, demethylation pathway, DMSP => methanethiol (module M00990, partly present):
1. S,S-Dimethyl-beta-propiothetin <=> 3-(Methylthio)propanoate. Reaction R10333. No gene is listed for this step.
2. 3-(Methylthio)propanoate <=> 3-(Methylthio)propanoyl-CoA. Reaction R10820. No gene is listed for this step.
3. 3-(Methylthio)propanoyl-CoA <=> 3-(Methylthio)acryloyl-CoA. 3-(Methylthio)propanoyl-CoA + Acceptor <=> 3-(Methylthio)acryloyl-CoA + Reduced acceptor (R11130, EC 1.3.99.41). Catalysed by 3-(methylsulfanyl)propanoyl-CoA dehydrogenase: CYG48_00680, CYG48_01970.
4. 3-(Methylthio)acryloyl-CoA <=> Methanethiol + Acetaldehyde. 3-(Methylthio)acryloyl-CoA + 2 H2O <=> Acetaldehyde + Methanethiol + CoA + CO2 (R10936, EC 4.2.1.155). Catalysed by (methylthio)acryloyl-CoA hydratase: CYG48_15380.

Further reactions:
  Acetyl-CoA <=> Malonyl-CoA. ATP + Acetyl-CoA + HCO3- <=> ADP + Orthophosphate + Malonyl-CoA (R00742, EC 6.4.1.2). Catalysed by acetyl-CoA carboxylase, biotin carboxylase subunit: accC (CYG48_04740); acetyl-CoA carboxylase carboxyl transferase subunit alpha: CYG48_13120; acetyl-CoA carboxylase carboxyl transferase subunit beta: CYG48_15125; acetyl-CoA carboxylase biotin carboxyl carrier protein: CYG48_04745.
  3-Hydroxypropionyl-CoA <=> Propenoyl-CoA. 3-Hydroxypropionyl-CoA <=> Propenoyl-CoA + H2O (R03045, EC 4.2.1.17). Catalysed by enoyl-CoA hydratase: CYG48_16570; 3-hydroxyacyl-CoA dehydrogenase / enoyl-CoA hydratase / 3-hydroxybutyryl-CoA epimerase: CYG48_00690.
  Propanoyl-CoA <=> (S)-Methylmalonyl-CoA. ATP + Propanoyl-CoA + HCO3- <=> ADP + Orthophosphate + (S)-Methylmalonyl-CoA (R01859, EC 6.4.1.3). Catalysed by propionyl-CoA carboxylase alpha subunit: CYG48_15360; propionyl-CoA carboxylase beta subunit: CYG48_15350.
  (S)-Methylmalonyl-CoA <=> (R)-Methylmalonyl-CoA. (R)-Methylmalonyl-CoA <=> (S)-Methylmalonyl-CoA (R02765, EC 5.1.99.1). Catalysed by methylmalonyl-CoA/ethylmalonyl-CoA epimerase: mce (CYG48_04525).
  (R)-Methylmalonyl-CoA <=> Succinyl-CoA (R00833, EC 5.4.99.2). Catalysed by methylmalonyl-CoA mutase: CYG48_15365.
  Crotonoyl-CoA <=> (S)-3-Hydroxybutanoyl-CoA. (S)-3-Hydroxybutanoyl-CoA <=> Crotonoyl-CoA + H2O (R03026, EC 4.2.1.17). Catalysed by enoyl-CoA hydratase: CYG48_16570; 3-hydroxyacyl-CoA dehydrogenase / enoyl-CoA hydratase / 3-hydroxybutyryl-CoA epimerase: CYG48_00690.
  (S)-3-Hydroxybutanoyl-CoA <=> Acetoacetyl-CoA. (S)-3-Hydroxybutanoyl-CoA + NAD+ <=> Acetoacetyl-CoA + NADH + H+ (R01975, EC 1.1.1.35). Catalysed by 3-hydroxyacyl-CoA dehydrogenase / enoyl-CoA hydratase / 3-hydroxybutyryl-CoA epimerase: CYG48_00690; 3-hydroxyacyl-CoA dehydrogenase: CYG48_14455.
  Acetoacetyl-CoA <=> Acetyl-CoA. 2 Acetyl-CoA <=> CoA + Acetoacetyl-CoA (R00238, EC 2.3.1.9). Catalysed by acetyl-CoA C-acetyltransferase: CYG48_00685, CYG48_14165, CYG48_14305.
  Catechol <=> 2-Hydroxymuconate semialdehyde. Catechol + Oxygen <=> 2-Hydroxymuconate semialdehyde (R00816, EC 1.13.11.2). Catalysed by catechol 2,3-dioxygenase: CYG48_02815.
  2-Hydroxymuconate <=> gamma-Oxalocrotonate (R03966, EC 5.3.2.6). Catalysed by 4-oxalocrotonate tautomerase: CYG48_21045.
  4-Methylcatechol <=> 2-Hydroxy-5-methyl-cis,cis-muconic semialdehyde. 4-Methylcatechol + Oxygen <=> 2-Hydroxy-5-methyl-cis,cis-muconic semialdehyde (R05295, EC 1.13.11.2). Catalysed by catechol 2,3-dioxygenase: CYG48_02815.
  2-Hydroxy-5-methyl-cis,cis-muconate <=> 2-Oxo-5-methyl-cis-muconate (R05389, EC 5.3.2.6). Catalysed by 4-oxalocrotonate tautomerase: CYG48_21045.
  Acetoacetyl-CoA <=> (R)-3-Hydroxybutanoyl-CoA. (R)-3-Hydroxybutanoyl-CoA + NADP+ <=> Acetoacetyl-CoA + NADPH + H+ (R01977, EC 1.1.1.36). Catalysed by acetoacetyl-CoA reductase: CYG48_14160.
  (2S)-Ethylmalonyl-CoA <=> (2R)-Ethylmalonyl-CoA (R09979, EC 5.1.99.1). Catalysed by methylmalonyl-CoA/ethylmalonyl-CoA epimerase: mce.
  Oxaloacetate + Acetyl-CoA <=> Citrate. Citrate + CoA <=> Acetyl-CoA + H2O + Oxaloacetate (R00351, EC 2.3.3.1). Catalysed by citrate synthase: CYG48_07260, gltA (CYG48_08115).
  Isocitrate <=> Oxalosuccinate. Isocitrate + NADP+ <=> Oxalosuccinate + NADPH + H+ (R01899, EC 1.1.1.42). Catalysed by isocitrate dehydrogenase: CYG48_06135.
  Oxalosuccinate <=> 2-Oxoglutarate. Oxalosuccinate <=> 2-Oxoglutarate + CO2 (R00268, EC 1.1.1.42). Catalysed by isocitrate dehydrogenase: CYG48_06135.
  2-Oxoglutarate <=> L-Glutamate. L-Glutamate + NADP+ + H2O <=> 2-Oxoglutarate + Ammonia + NADPH + H+ (R00248, EC 1.4.1.13, 1.4.1.4). Catalysed by glutamate dehydrogenase (NADP+): CYG48_20040; glutamate synthase (NADPH) large chain: CYG48_11015; glutamate synthase (NADPH) small chain: gltD (CYG48_11010).
  5-Oxopentanoate <=> Glutarate. 5-Oxopentanoate + NAD+ + H2O <=> Glutarate + NADH + H+ (R02401, EC 1.2.1.20). Catalysed by succinate-semialdehyde dehydrogenase / glutarate-semialdehyde dehydrogenase: CYG48_11735, CYG48_17060.
  Glutarate <=> Glutaryl-CoA. Glutarate + Succinyl-CoA <=> Glutaryl-CoA + Succinate (R13035, EC 2.8.3.-). Catalysed by glutaryl-CoA transferase: CYG48_08540.
  Glutaryl-CoA <=> Crotonoyl-CoA. Glutaryl-CoA + Electron-transferring flavoprotein <=> Crotonoyl-CoA + Reduced electron-transferring flavoprotein + CO2 (R02488, EC 1.3.8.6). Catalysed by glutaryl-CoA dehydrogenase: CYG48_11730.
  D-Lysine <=> 6-Amino-2-oxohexanoate (R13034). Catalysed by D-lysine oxidase: CYG48_01440.
  L-Pipecolate <=> (S)-2,3,4,5-Tetrahydropyridine-2-carboxylate. (S)-2,3,4,5-Tetrahydropyridine-2-carboxylate <=> L-Pipecolate (R08414). Catalysed by L-pipecolate oxidase: CYG48_14700.
  L-2-Aminoadipate 6-semialdehyde <=> L-2-Aminoadipate (R13037). Catalysed by L-aminoadipate-semialdehyde dehydrogenase: CYG48_14705.
  trans-Cinnamate <=> cis-3-(3-Carboxyethenyl)-3,5-cyclohexadiene-1,2-diol. trans-Cinnamate + Oxygen + NADH + H+ <=> cis-3-(3-Carboxyethenyl)-3,5-cyclohexadiene-1,2-diol + NAD+ (R06783, EC 1.14.12.19). Catalysed by 3-phenylpropionate/trans-cinnamate dioxygenase ferredoxin reductase component: CYG48_03335.
  5-Carboxy-2-pentenoyl-CoA <=> (3S)-3-Hydroxyadipyl-CoA. 5-Carboxy-2-pentenoyl-CoA + H2O <=> (3S)-3-Hydroxyadipyl-CoA (R06942, EC 4.2.1.17). Catalysed by enoyl-CoA hydratase: CYG48_16570; 3-hydroxyacyl-CoA dehydrogenase / enoyl-CoA hydratase / 3-hydroxybutyryl-CoA epimerase: CYG48_00690.
  (3S)-3-Hydroxyadipyl-CoA <=> 3-Oxoadipyl-CoA. (3S)-3-Hydroxyadipyl-CoA + NAD+ <=> 3-Oxoadipyl-CoA + NADH + H+ (R06941, EC 1.1.1.157, 1.1.1.35). Catalysed by 3-hydroxybutyryl-CoA dehydrogenase: CYG48_12950; 3-hydroxyacyl-CoA dehydrogenase / enoyl-CoA hydratase / 3-hydroxybutyryl-CoA epimerase: CYG48_00690.
  3-Oxoadipyl-CoA <=> Succinyl-CoA. Succinyl-CoA + Acetyl-CoA <=> CoA + 3-Oxoadipyl-CoA (R00829, EC 2.3.1.174). Catalysed by 3-oxoadipyl-CoA thiolase: pcaF (CYG48_21485).
  Acetate <=> Acetyl-CoA. ATP + Acetate + CoA <=> AMP + Diphosphate + Acetyl-CoA (R00235, EC 6.2.1.1). Catalysed by acetyl-CoA synthetase: CYG48_12655, acs (CYG48_14950).
  Formate + Tetrahydrofolate <=> 10-Formyltetrahydrofolate. Tetrahydrofolate + Formate + ATP <=> ADP + Orthophosphate + 10-Formyltetrahydrofolate (R00943, EC 6.3.4.3). Catalysed by formate--tetrahydrofolate ligase: CYG48_09525.
  10-Formyltetrahydrofolate <=> 5,10-Methenyltetrahydrofolate. 5,10-Methenyltetrahydrofolate + H2O <=> 10-Formyltetrahydrofolate + H+ (R01655, EC 3.5.4.9). Catalysed by methylenetetrahydrofolate dehydrogenase (NADP+) / methenyltetrahydrofolate cyclohydrolase: CYG48_01265.
  5,10-Methenyltetrahydrofolate <=> 5,10-Methylenetetrahydrofolate. 5,10-Methylenetetrahydrofolate + NADP+ <=> 5,10-Methenyltetrahydrofolate + NADPH (R01220, EC 1.5.1.5). Catalysed by methylenetetrahydrofolate dehydrogenase (NADP+) / methenyltetrahydrofolate cyclohydrolase: CYG48_01265.
  5,10-Methylenetetrahydrofolate <=> 5-Methyltetrahydrofolate. 5-Methyltetrahydrofolate + NAD+ <=> 5,10-Methylenetetrahydrofolate + NADH + H+ (R07168, EC 1.5.1.54). Catalysed by methylenetetrahydrofolate reductase (NADH): metF (CYG48_08515), CYG48_14340.
  Maleamate <=> Maleic acid. Maleic acid + Ammonia <=> Maleamate + H2O (R03540, EC 3.5.1.107). Catalysed by maleamate amidohydrolase: CYG48_16650.
  (2R)-3-Sulfolactate <=> 3-Sulfopyruvate. (2R)-3-Sulfolactate + NAD+ <=> 3-Sulfopyruvate + NADH + H+ (R07136, EC 1.1.1.37). Catalysed by malate dehydrogenase: mdh.
  D-Galactonate <=> 2-Dehydro-3-deoxy-D-galactonate. D-Galactonate <=> 2-Dehydro-3-deoxy-D-galactonate + H2O (R03033, EC 4.2.1.6). Catalysed by galactonate dehydratase: CYG48_17195, CYG48_18295.
  L-Aspartate <=> 4-Phospho-L-aspartate. ATP + L-Aspartate <=> ADP + 4-Phospho-L-aspartate (R00480, EC 2.7.2.4). Catalysed by aspartate kinase: CYG48_12515.
  4-Phospho-L-aspartate <=> L-Aspartate 4-semialdehyde. L-Aspartate 4-semialdehyde + Orthophosphate + NADP+ <=> 4-Phospho-L-aspartate + NADPH + H+ (R02291, EC 1.2.1.11). Catalysed by aspartate-semialdehyde dehydrogenase: CYG48_14890.
  2-Hydroxy-5-carboxymethylmuconate semialdehyde <=> 5-Carboxymethyl-2-hydroxymuconate. 2-Hydroxy-5-carboxymethylmuconate semialdehyde + NAD+ + H2O <=> 5-Carboxymethyl-2-hydroxymuconate + NADH + H+ (R04418, EC 1.1.1.312, 1.2.1.60). Catalysed by 5-carboxymethyl-2-hydroxymuconic-semialdehyde dehydrogenase: hpaE (CYG48_12355); 2-hydroxy-4-carboxymuconate semialdehyde hemiacetal dehydrogenase: CYG48_12400.
  5-Carboxymethyl-2-hydroxymuconate <=> 5-Carboxy-2-oxohept-3-enedioate (R04379, EC 5.3.3.10). Catalysed by 5-carboxymethyl-2-hydroxymuconate isomerase: CYG48_12350.
  Trimethylamine <=> 2-(Methylthio)ethanesulfonate. Trimethylamine + Coenzyme M <=> 2-(Methylthio)ethanesulfonate + Dimethylamine (R09124, EC 2.1.1.250). Catalysed by trimethylamine---corrinoid protein Co-methyltransferase: CYG48_07530.
  3-Oxopropanoate <=> Acetyl-CoA. 3-Oxopropanoate + CoA + NAD+ <=> Acetyl-CoA + CO2 + NADH + H+ (R00705, EC 1.2.1.18, 1.2.1.27). Catalysed by malonate-semialdehyde dehydrogenase (acetylating) / methylmalonate-semialdehyde dehydrogenase: mmsA (CYG48_01405).
  3-Oxopropanoate <=> Acetyl-CoA. 3-Oxopropanoate + CoA + NADP+ <=> Acetyl-CoA + CO2 + NADPH + H+ (R00706, EC 1.2.1.18). Catalysed by malonate-semialdehyde dehydrogenase (acetylating) / methylmalonate-semialdehyde dehydrogenase: mmsA.
  Oxaloacetate <=> Phosphoenolpyruvate. ATP + Oxaloacetate <=> ADP + Phosphoenolpyruvate + CO2 (R00341, EC 4.1.1.49). Catalysed by phosphoenolpyruvate carboxykinase (ATP): CYG48_15195.
  Sulfate <=> Adenylyl sulfate. ATP + Sulfate <=> Diphosphate + Adenylyl sulfate (R00529, EC 2.7.7.4). Catalysed by sulfate adenylyltransferase subunit 1: CYG48_02445; sulfate adenylyltransferase subunit 2: CYG48_02450.
  3'-Phosphoadenylyl sulfate <=> Sulfite. Thioredoxin + 3'-Phosphoadenylyl sulfate <=> Thioredoxin disulfide + Sulfite + Adenosine 3',5'-bisphosphate (R02021, EC 1.8.4.8). Catalysed by phosphoadenosine phosphosulfate reductase: CYG48_02455.
  Sulfite <=> Hydrogen sulfide. Hydrogen sulfide + 3 NADP+ + 3 H2O <=> Sulfite + 3 NADPH + 3 H+ (R00858, EC 1.8.1.2). Catalysed by sulfite reductase (NADPH) hemoprotein beta-component: CYG48_07960.
  2-Oxo-2,3-dihydrofuran-5-acetate <=> 3-Oxoadipate. 2-Oxo-2,3-dihydrofuran-5-acetate + H2O <=> 3-Oxoadipate (R02991, EC 3.1.1.24). Catalysed by 3-oxoadipate enol-lactonase: pcaD (CYG48_19405).
  (Z)-But-2-ene-1,2,3-tricarboxylate <=> (2S,3R)-3-Hydroxybutane-1,2,3-tricarboxylate. (2S,3R)-3-Hydroxybutane-1,2,3-tricarboxylate <=> (Z)-But-2-ene-1,2,3-tricarboxylate + H2O (R04425, EC 4.2.1.99). Catalysed by aconitate hydratase A / 2-methylisocitrate dehydratase: acnA.
  Acetaldehyde <=> Acetate. Acetaldehyde + NAD+ + H2O <=> Acetate + NADH + H+ (R00710, EC 1.2.1.3). Catalysed by aldehyde dehydrogenase (NAD+): CYG48_19160.
  Glycolate <=> Glyoxylate. Glycolate + NADP+ <=> Glyoxylate + NADPH + H+ (R00465, EC 1.1.1.79). Catalysed by glyoxylate/hydroxypyruvate reductase: CYG48_16025.
  Glycolate <=> Glyoxylate. Glycolate + Oxygen <=> Glyoxylate + Hydrogen peroxide (R00475, EC 1.1.3.15). Catalysed by glycolate dehydrogenase FAD-linked subunit: CYG48_19975; glycolate dehydrogenase FAD-binding subunit: CYG48_19970; glycolate dehydrogenase iron-sulfur subunit: CYG48_19965.
  Glycolate <=> Glyoxylate. Glycolate + Acceptor <=> Glyoxylate + Reduced acceptor (R00476, EC 1.1.99.14). Catalysed by glycolate dehydrogenase FAD-linked subunit: CYG48_19975; glycolate dehydrogenase FAD-binding subunit: CYG48_19970; glycolate dehydrogenase iron-sulfur subunit: CYG48_19965.
  Glycolate <=> Glyoxylate. Glycolate + NAD+ <=> Glyoxylate + NADH + H+ (R00717, EC 1.1.1.26, 1.1.1.29). Catalysed by glyoxylate reductase: CYG48_15865; glycerate dehydrogenase: CYG48_00445.
  (S)-Malate <=> Glyoxylate. (S)-Malate + CoA <=> Acetyl-CoA + H2O + Glyoxylate (R00472, EC 2.3.3.9). Catalysed by malate synthase: CYG48_15275.
  Pyruvate <=> Phosphoenolpyruvate. ATP + Pyruvate <=> ADP + Phosphoenolpyruvate (R00200, EC 2.7.1.40). Catalysed by pyruvate kinase: pyk (CYG48_10895).
  Pyruvate <=> Acetyl-CoA. Pyruvate + CoA + NAD+ <=> Acetyl-CoA + CO2 + NADH + H+ (R00209, EC 1.2.1.104). Catalysed by pyruvate dehydrogenase E1 component subunit alpha: pdhA (CYG48_08080); pyruvate dehydrogenase E1 component subunit beta: CYG48_08075; dihydrolipoyl dehydrogenase: lpdA (CYG48_08060), lpdA (CYG48_10375), CYG48_13590; pyruvate dehydrogenase E2 component (dihydrolipoyllysine-residue acetyltransferase): CYG48_08070.
  Pyruvate + Succinate semialdehyde <=> 2,4-Dihydroxyhept-2-enedioate. Succinate semialdehyde + Pyruvate <=> 2,4-Dihydroxyhept-2-enedioate (R01647, EC 4.1.2.52). Catalysed by 4-hydroxy-2-oxoheptanedioate aldolase: CYG48_03340, CYG48_18990, CYG48_19840.
  Succinate semialdehyde <=> Succinate. Succinate semialdehyde + NAD+ + H2O <=> Succinate + NADH + H+ (R00713, EC 1.2.1.16). Catalysed by succinate-semialdehyde dehydrogenase / glutarate-semialdehyde dehydrogenase: CYG48_11735, CYG48_17060.
  Succinate semialdehyde <=> Succinate. Succinate semialdehyde + NADP+ + H2O <=> Succinate + NADPH + H+ (R00714, EC 1.2.1.16, 1.2.1.79). Catalysed by succinate-semialdehyde dehydrogenase / glutarate-semialdehyde dehydrogenase: CYG48_11735, CYG48_17060.
  (S)-3-Hydroxybutanoyl-CoA <=> Acetoacetyl-CoA. (S)-3-Hydroxybutanoyl-CoA + NADP+ <=> Acetoacetyl-CoA + NADPH + H+ (R01976, EC 1.1.1.157). Catalysed by 3-hydroxybutyryl-CoA dehydrogenase: CYG48_12950.
  L-Glutamate <=> L-Glutamine. 2 L-Glutamate + NADP+ <=> L-Glutamine + 2-Oxoglutarate + NADPH + H+ (R00114, EC 1.4.1.13). Catalysed by glutamate synthase (NADPH) large chain: CYG48_11015; glutamate synthase (NADPH) small chain: gltD.
  L-Glutamate <=> 2-Oxoglutarate. L-Glutamate + NAD+ + H2O <=> 2-Oxoglutarate + Ammonia + NADH + H+ (R00243, EC 1.4.1.2). Catalysed by glutamate dehydrogenase: CYG48_14910.
  2-Oxoglutarate <=> Succinyl-CoA. 2-Oxoglutarate + CoA + NAD+ <=> Succinyl-CoA + CO2 + NADH + H+ (R08549, EC 1.2.1.105). Catalysed by 2-oxoglutarate dehydrogenase E1 component: sucA (CYG48_13620); dihydrolipoyl dehydrogenase: lpdA, CYG48_13590; 2-oxoglutarate dehydrogenase E2 component (dihydrolipoamide succinyltransferase): CYG48_13610.
  4-Aminobutanoate <=> Succinate semialdehyde. 4-Aminobutanoate + Pyruvate <=> Succinate semialdehyde + L-Alanine (R10178, EC 2.6.1.96). Catalysed by 4-aminobutyrate---pyruvate transaminase: CYG48_14250.
  L-Glutamate <=> L-Glutamyl-tRNA(Glu). tRNA(Glu) + L-Glutamate + ATP <=> L-Glutamyl-tRNA(Glu) + Diphosphate + AMP (R05578, EC 6.1.1.17). Catalysed by glutamyl-tRNA synthetase: CYG48_11490.
  5-Aminolevulinate <=> Porphobilinogen. 2 5-Aminolevulinate <=> Porphobilinogen + 2 H2O (R00036, EC 4.2.1.24). Catalysed by porphobilinogen synthase: CYG48_04045.
  Porphobilinogen <=> Hydroxymethylbilane. 4 Porphobilinogen + H2O <=> Hydroxymethylbilane + 4 Ammonia (R00084, EC 2.5.1.61). Catalysed by hydroxymethylbilane synthase: CYG48_13700.
  Hydroxymethylbilane <=> Uroporphyrinogen III. Hydroxymethylbilane <=> Uroporphyrinogen III + H2O (R03165, EC 4.2.1.75). Catalysed by uroporphyrinogen-III synthase: CYG48_13705, CYG48_20030.
  Uroporphyrinogen III <=> Precorrin 2. 2 S-Adenosyl-L-methionine + Uroporphyrinogen III <=> 2 S-Adenosyl-L-homocysteine + Precorrin 2 (R03194, EC 2.1.1.107). Catalysed by uroporphyrin-III C-methyltransferase / precorrin-2 dehydrogenase / sirohydrochlorin ferrochelatase: cobA (CYG48_07970); uroporphyrin-III C-methyltransferase: cobA (CYG48_18615).
  Precorrin 2 <=> Sirohydrochlorin. Precorrin 2 + NAD+ <=> Sirohydrochlorin + NADH + H+ (R03947, EC 1.3.1.76). Catalysed by uroporphyrin-III C-methyltransferase / precorrin-2 dehydrogenase / sirohydrochlorin ferrochelatase: cobA.
  Isocitrate <=> Glyoxylate. Isocitrate <=> Succinate + Glyoxylate (R00479, EC 4.1.3.1). Catalysed by isocitrate/methylisocitrate lyase: CYG48_01345.
  3-Phospho-D-glycerate <=> 3-Phosphonooxypyruvate. 3-Phospho-D-glycerate + NAD+ <=> 3-Phosphonooxypyruvate + NADH + H+ (R01513, EC 1.1.1.95). Catalysed by D-3-phosphoglycerate dehydrogenase / 2-oxoglutarate reductase: CYG48_10540.
  Glycerone phosphate <=> Methylglyoxal. Glycerone phosphate <=> Methylglyoxal + Orthophosphate (R01016, EC 4.2.3.3). Catalysed by methylglyoxal synthase: CYG48_15995.
